# Cardiolipin Biosynthesis CL(10:0/i-16:0/i-16:0/19:0) (SMP0181798, PW183490)

Organism: Homo sapiens
Category: Metabolic

## Summary
Cardiolipin (CL) is an important component of the inner mitochondrial membrane where it constitutes about 20% of the total lipid composition. It is essential for the optimal function of numerous enzymes that are involved in mitochondrial energy metabolism (Wikipedia). Cardiolipin biosynthesis occurs mainly in the mitochondria, but there also exists an alternative synthesis route for CDP-diacylglycerol that takes place in the endoplasmic reticulum. This second route may supplement this pathway. All membrane-localized enzymes are coloured dark green in the image. First, dihydroxyacetone phosphate (or glycerone phosphate) from glycolysis is used by the cytosolic enzyme glycerol-3-phosphate dehydrogenase [NAD(+)] to synthesize sn-glycerol 3-phosphate. Second, the mitochondrial outer membrane enzyme glycerol-3-phosphate acyltransferase esterifies an acyl-group to the sn-1 position of sn-glycerol 3-phosphate to form 1-acyl-sn-glycerol 3-phosphate (lysophosphatidic acid or LPA). Third, the enzyme 1-acyl-sn-glycerol-3-phosphate acyltransferase converts LPA into phosphatidic acid (PA or 1,2-diacyl-sn-glycerol 3-phosphate) by esterifying an acyl-group to the sn-2 position of the glycerol backbone. PA is then transferred to the inner mitochondrial membrane to continue cardiolipin synthesis. Fourth, magnesium-dependent phosphatidate cytidylyltransferase catalyzes the conversion of PA into CDP-diacylglycerol. Fifth, CDP-diacylglycerol--glycerol-3-phosphate 3-phosphatidyltransferase synthesizes phosphatidylglycerophosphate (PGP). Sixth, phosphatidylglycerophosphatase and protein-tyrosine phosphatase dephosphorylates PGP to form phosphatidylglycerol (PG). Last, cardiolipin synthase catalyzes the synthesis of cardiolipin by transferring a phosphatidyl group from a second CDP-diacylglycerol to PG. It requires a divalent metal cation cofactor.

## References
PMID 16678169, PMID 21173190, PMID 22409430, PMID 16460752, PMID 24549054, PMID 7772607, PMID 14702039, PMID 17974005